# Biosynthesis of amino acids - Candidatus Nanosynbacter sp. HMT-352
KEGG pathway nanh01230
Organism: Candidatus Nanosynbacter sp. HMT-352 (Prokaryotes > Bacteria > Bacteria incertae sedis > Nanosynbacter)
Derived from the reference map by orthology, which does not show that the pathway is active here.
Only part of this genome's gene assignments is listed here.
Class: Pathway map

## Glycolysis, core module involving three-carbon compounds (module M00002, complete in this genome)
(1) Glycerone phosphate <=> D-Glyceraldehyde 3-phosphate. D-Glyceraldehyde 3-phosphate <=> Glycerone phosphate (R01015, EC 5.3.1.1). Catalysed by triosephosphate isomerase (TIM): tpiA (LR957_02510).
(2) D-Glyceraldehyde 3-phosphate <=> 3-Phospho-D-glyceroyl phosphate. D-Glyceraldehyde 3-phosphate + Orthophosphate + NAD+ <=> 3-Phospho-D-glyceroyl phosphate + NADH + H+ (R01061, EC 1.2.1.12). Catalysed by glyceraldehyde 3-phosphate dehydrogenase (phosphorylating): gap (LR957_02130).
(3) 3-Phospho-D-glyceroyl phosphate <=> 3-Phospho-D-glycerate. Reaction R01512.
(4) 3-Phospho-D-glycerate <=> 2-Phospho-D-glycerate. 2-Phospho-D-glycerate <=> 3-Phospho-D-glycerate (R01518, EC 5.4.2.11). Catalysed by 2,3-bisphosphoglycerate-dependent phosphoglycerate mutase: LR957_02685.
(5) 2-Phospho-D-glycerate <=> Phosphoenolpyruvate. 2-Phospho-D-glycerate <=> Phosphoenolpyruvate + H2O (R00658, EC 4.2.1.11). Catalysed by enolase 1/2/3: eno (LR957_01365).
(6) Phosphoenolpyruvate => Pyruvate. ATP + Pyruvate <=> ADP + Phosphoenolpyruvate (R00200, EC 2.7.1.40). Catalysed by pyruvate kinase: pyk (LR957_02520).

## Further reactions
* Carbamoyl phosphate + L-Ornithine => L-Citrulline. Carbamoyl phosphate + L-Ornithine <=> Orthophosphate + L-Citrulline (R01398, EC 2.1.3.3). Catalysed by ornithine carbamoyltransferase: argF (LR957_03060).
* D-Fructose 6-phosphate + D-Glyceraldehyde 3-phosphate <=> D-Erythrose 4-phosphate + D-Xylulose 5-phosphate (R01067, EC 2.2.1.1). Catalysed by transketolase: LR957_02110, LR957_02115.
* Sedoheptulose 7-phosphate + D-Glyceraldehyde 3-phosphate <=> D-Ribose 5-phosphate + D-Xylulose 5-phosphate (R01641, EC 2.2.1.1). Catalysed by transketolase: LR957_02110, LR957_02115.

## Modules complete in this genome
* Glycolysis, core module involving three-carbon compounds (M00002)
